One subsystem of Lactobacillus parabuchneri strain FAM23169 (Tjmoutinho/Lactobacillus), a genome-scale metabolic model of Lentilactobacillus parabuchneri: 19 reactions and 31 genes.
The model file names no subsystems; reactions are grouped by the subsystem or pathway that their identifiers have in BiGG, VMH, KEGG or MetaCyc, so a group may be only a fragment of its pathway.

1. ATP:L-aspartate 4-phosphotransferase, EC 2.7.2.4
   ATP + L-Aspartate <-> ADP + 4-Phospho-L-aspartate  (cytosol)
   Genes: (152331_._28_._peg_._1022 or 152331_._28_._peg_._1352) or 152331_._28_._peg_._1587

2. L-Aspartate-4-semialdehyde:NADP+ oxidoreductase (phosphorylating), EC 1.2.1.11
   NADPH + H+ + 4-Phospho-L-aspartate -> NADP + Phosphate + L-Aspartate4-semialdehyde  (cytosol)
   Genes: 152331_._28_._peg_._1360 or 152331_._28_._peg_._1360

3. L-Homoserine:NAD+ oxidoreductase, EC 1.1.1.3
   NAD + L-Homoserine <-> NADH + H+ + L-Aspartate4-semialdehyde  (cytosol)
   Genes: 152331_._28_._peg_._1021 or 152331_._28_._peg_._1021

4. L-Homoserine:NADP+ oxidoreductase, EC 1.1.1.3
   NADP + L-Homoserine <-> NADPH + H+ + L-Aspartate4-semialdehyde  (cytosol)
   Genes: 152331_._28_._peg_._1021 or 152331_._28_._peg_._1021

5. ATP:(R)-glycerate 3-phosphotransferase, EC 2.7.1.31
   ATP + Glycerate <-> ADP + H+ + 3-Phosphoglycerate  (cytosol)
   Genes: 152331_._28_._peg_._963

6. 3-Phospho-D-glycerate:NAD+ 2-oxidoreductase, EC 1.1.1.95
   NAD + 3-Phosphoglycerate <-> NADH + H+ + 3-Phosphonooxypyruvate  (cytosol)
   Genes: 152331_._28_._peg_._1226 or 152331_._28_._peg_._1744 or 152331_._28_._peg_._1911 or 152331_._28_._peg_._274 or 152331_._28_._peg_._636 or 152331_._28_._peg_._80 or 152331_._28_._peg_._910

7. 3-Phosphoserine:2-oxoglutarate aminotransferase, EC 2.6.1.52
   2-Oxoglutarate + phosphoserine <-> L-Glutamate + 3-Phosphonooxypyruvate  (cytosol)
   Genes: 152331_._28_._peg_._635

8. D-Glycerate:NADP+ 2-oxidoreductase, EC 1.1.1.79, 1.1.1.81
   NADP + Glycerate <-> NADPH + H+ + Hydroxypyruvate  (cytosol)
   Genes: 152331_._28_._peg_._715 or 152331_._28_._peg_._715

9. D-Glycerate:NAD+ 2-oxidoreductase, EC 1.1.1.26, 1.1.1.29, 1.1.1.81
   NAD + Glycerate <-> NADH + H+ + Hydroxypyruvate  (cytosol)
   Genes: 152331_._28_._peg_._715 or 152331_._28_._peg_._715 or 152331_._28_._peg_._715

10. ATP:L-homoserine O-phosphotransferase, EC 2.7.1.39
   ATP + L-Homoserine <-> ADP + H+ + O-Phospho-L-homoserine  (cytosol)
   Genes: 152331_._28_._peg_._1019 or 152331_._28_._peg_._1879

11. O-phospho-L-homoserine phosphate-lyase (adding water;L-threonine-forming), EC 4.2.3.1, 4.2.99.2
   H2O + O-Phospho-L-homoserine -> Phosphate + L-Threonine  (cytosol)
   Genes: 152331_._28_._peg_._1020

12. rxn12191, EC 1.1.1.-, 1.1.1.1
   NADP + Choline <-> NADPH + H+ + Betaine aldehyde  (cytosol)
   Genes: 152331_._28_._peg_._1177 or 152331_._28_._peg_._1559 or 152331_._28_._peg_._1970 or 152331_._28_._peg_._2218 or 152331_._28_._peg_._79

13. choline dehydrogenase, EC 1.1.1.1
   NAD + Choline <-> NADH + H+ + Betaine aldehyde  (cytosol)
   Genes: 152331_._28_._peg_._1177 or 152331_._28_._peg_._1559 or 152331_._28_._peg_._1970 or 152331_._28_._peg_._2218 or 152331_._28_._peg_._79

14. L-cystathionine cysteine-lyase (deaminating; 2-oxobutanoate-forming), EC 4.4.1.1
   H2O + Cystathionine -> NH3 + L-Cysteine + 2-Oxobutyrate  (cytosol)
   Genes: 152331_._28_._peg_._2729

15. L-serine hydro-lyase (adding hydrogen sulfide, L-cysteine-forming), EC 4.2.1.22
   L-Serine + H+ + H2S <-> H2O + L-Cysteine  (cytosol)
   Genes: 152331_._28_._peg_._2730

16. D-serine ammonia-lyase, EC 4.3.1.18
   D-Serine -> NH3 + Pyruvate  (cytosol)
   Genes: 152331_._28_._peg_._1066 or 152331_._28_._peg_._1067

17. 5,10-Methylenetetrahydrofolate:glycine hydroxymethyltransferase, EC 2.1.2.1
   H2O + Glycine + 5-10-Methylenetetrahydrofolate <-> L-Serine + Tetrahydrofolate  (cytosol)
   Genes: 152331_._28_._peg_._32

18. L-serine hydro-lyase [adding 1-C-(indol-3-yl)glycerol 3-phosphate; L-tryptophan and glyceraldehyde-3-phosphate-forming], EC 4.2.1.20
   L-Serine + Indoleglycerol phosphate -> H2O + L-Tryptophan + Glyceraldehyde3-phosphate  (cytosol)
   Genes: 152331_._28_._peg_._1115 and 152331_._28_._peg_._1116

19. S-aminomethyldihydrolipoylprotein:(6S)-tetrahydrofolate aminomethyltransferase (ammonia-forming), EC 2.1.2.10
   Tetrahydrofolate + S-Aminomethyldihydrolipoylprotein -> NH3 + 5-10-Methylenetetrahydrofolate + Dihydrolipolprotein  (cytosol)
   Genes: 152331_._28_._peg_._517

Genes: 152331_._28_._peg_._1022, 152331_._28_._peg_._1352, 152331_._28_._peg_._1587, 152331_._28_._peg_._963, 152331_._28_._peg_._32, 152331_._28_._peg_._1021, 152331_._28_._peg_._1360, 152331_._28_._peg_._715, 152331_._28_._peg_._1019, 152331_._28_._peg_._1879, 152331_._28_._peg_._1177, 152331_._28_._peg_._1559, 152331_._28_._peg_._1970, 152331_._28_._peg_._2218, 152331_._28_._peg_._79, 152331_._28_._peg_._1020, 152331_._28_._peg_._2730, 152331_._28_._peg_._1226, 152331_._28_._peg_._1744, 152331_._28_._peg_._1911, 152331_._28_._peg_._274, 152331_._28_._peg_._636, 152331_._28_._peg_._80, 152331_._28_._peg_._910, 152331_._28_._peg_._517, 152331_._28_._peg_._2729, 152331_._28_._peg_._1066, 152331_._28_._peg_._1067, 152331_._28_._peg_._1115, 152331_._28_._peg_._1116, 152331_._28_._peg_._635

Subsystem: Glycine, serine and threonine metabolism